Transport, Outer Membrane in Clostridium saccharobutylicum
Subsystem of Clostridium saccharobutylicum (jmcamza/biotech-strains-gems), a genome-scale metabolic model of Clostridium saccharobutylicum. It holds 12 reactions and 1 gene.
The model file names no subsystems; reactions are grouped by the subsystem or pathway that their identifiers have in BiGG, VMH, KEGG or MetaCyc, so a group may be only a fragment of its pathway.

reaction | equation | compartment | EC | gene rule | PMID
14GLUCANtexi: 1,4-alpha-D-glucan transport via diffusion (extracellular to periplasm) irreversible | 1,4-alpha-D-glucan [extracellular space] → 1,4-alpha-D-glucan [periplasm] | several | 2.4.1.161 | - | -
3MBtex: 3-methylbutanoic acid transport via diffusion (extracellular to periplasm) | 3-Methylbutanoic acid [extracellular space] ⇌ 3-Methylbutanoic acid [periplasm] | several | - | WP_022744314.1 | -
3OXOADPt_ex: 3OXOADPt LPAREN ex RPAREN | 3-Oxoadipate [extracellular space] ⇌ 3-Oxoadipate [periplasm] | several | - | - | -
4HBALDtex: 4-hydroxybenzaldehyde transport via diffusion (extracellular to periplasm) | 4-Hydroxybenzaldehyde [extracellular space] ⇌ 4-Hydroxybenzaldehyde [periplasm] | several | - | WP_022744314.1 | -
4HBZtex: 4-Hydroxybenzoate transport (extracellular) | 4-Hydroxybenzoate [extracellular space] ⇌ 4-Hydroxybenzoate [periplasm] | several | - | WP_022744314.1 | -
ASO4tex: Arsenate transporter (extracellular to periplasm) | Arsenate [extracellular space] ⇌ Arsenate [periplasm] | several | - | WP_022744314.1 | -
BZALtex: Benzaldehyde transport via diffusion (Extra-organism to periplasm) | Benzaldehyde [periplasm] ⇌ Benzaldehyde [extracellular space] | several | - | WP_022744314.1 | -
CRO4tex: Cromate transport via diffusion (extracellular to periplasm) | Chromate [extracellular space] ⇌ Chromate [periplasm] | several | - | WP_022744314.1 | -
GUAtex: Guanine transport via diffusion (extracellular to periplasm) | Guanine [extracellular space] ⇌ Guanine [periplasm] | several | - | WP_022744314.1 | -
IBTtex: Isobutyrate transport via diffusion (extracellular to periplasm) | Isobutyrate [extracellular space] ⇌ Isobutyrate [periplasm] | several | - | WP_022744314.1 | -
OXFOtex: Oxalate:Formate antiporter (extracellular to periplasm) | Oxalate [extracellular space] ⇌ Oxalate [periplasm] | several | - | WP_022744314.1 | -
TOLtex: Toluene  outer membrane porin transport | Toluene [extracellular space] ⇌ Toluene [periplasm] | several | - | WP_022744314.1 | -